1316410.3 (emmamglass/PATHGENN): Phenylalanine, tyrosine and tryptophan biosynthesis
Organism: Streptococcus sp. HSISS1
19 reactions and 32 genes.
The model file names no subsystems; reactions are grouped by the subsystem or pathway that their identifiers have in BiGG, VMH, KEGG or MetaCyc, so a group may be only a fragment of its pathway.
Identifiers like vpd:VAPA_1c49230 are KEGG genes, often of other species, which seem to stand in for this genome's matching genes.

- Pretyrosine + H+ → CO2 + L-Phenylalanine + H2O in the cytosol. L-Arogenate hydro-lyase (decarboxylating) (EC 4.2.1.51, 4.2.1.91), encoded by vpd:VAPA_1c49230 or ftn:FTN_0191 or nmk:CHR53_25810 or rua:D1823_21630 or paed:G5B38_01345 or mhad:B586_04145 or ssah:HSISS4_00564 or pgb:H744_1c1050 or vsa:VSAL_I1534 or bbay:A4V04_08065 or yro:CH64_3411 or dho:Dia5BBH33_14200.
- Phosphoenolpyruvate + H2O + D-Erythrose4-phosphate → DAHP + Phosphate in the cytosol. Dahpsyn-Rxn.N (EC 2.5.1.54, 4.1.2.15), encoded by ssah:HSISS4_01635 or ssr:SALIVB_1854.
- DAHP → 5-Dehydroquinate + Phosphate in the cytosol. 3-Dehydroquinate-Synthase-Rxn.D (EC 4.2.3.4), encoded by ssr:SALIVB_1428.
- 5-Dehydroquinate ⇌ H2O + 3-Dehydroshikimate in the cytosol. 3-DEHYDROQUINATE-DEHYDRATASE-RXN (EC 4.2.1.10), encoded by ssah:HSISS4_00555.
- NADP + Shikimate ⇌ 3-Dehydroshikimate + NADPH + H+ in the cytosol. Shikimate 5-Dehydrogenase (EC 1.1.1.25, 1.1.1.282), encoded by ssah:HSISS4_00556.
- Shikimate + ATP ⇌ 3-phosphoshikimate + ADP + H+ in the cytosol. ATP:shikimate 3-phosphotransferase (EC 2.7.1.71), encoded by ssah:HSISS4_00563.
- Phosphoenolpyruvate + 3-phosphoshikimate → Phosphate + 5-O--1-Carboxyvinyl-3-phosphoshikimate in the cytosol. 3-Phosphoshikimate 1-Carboxyvinyltransferase (EC 2.5.1.19), encoded by ssah:HSISS4_00562.
- 5-O--1-Carboxyvinyl-3-phosphoshikimate → Chorismate + Phosphate in the cytosol. Chorismate Synthase (EC 4.2.3.5), encoded by ssah:HSISS4_00558.
- L-Glutamine + Chorismate → Pyruvate + L-Glutamate + H+ + Anthranilate in the cytosol. ANS (EC 4.1.3.27), encoded by sen:SACE_5354 or stj:SALIVA_1650 or stj:SALIVA_1651.
- Anthranilate + PRPP → PPi + H+ + N-5-phosphoribosyl-anthranilate in the cytosol. ANPRT (EC 2.4.2.18), encoded by daa:AKL17_1428 or stj:SALIVA_1649.
- N-5-phosphoribosyl-anthranilate ⇌ 1-(2-carboxyphenylamino)-1-deoxyribulose 5-phosphate in the cytosol. Pra Isomerase (EC 5.3.1.24), encoded by stj:SALIVA_1647.
- H+ + 1-(2-carboxyphenylamino)-1-deoxyribulose 5-phosphate → H2O + CO2 + Indoleglycerol phosphate in the cytosol. 1-(2-Carboxyphenylamino)-1-deoxy-D-ribulose-5-phosphate (EC 4.1.1.48), encoded by stj:SALIVA_1648.
- Indoleglycerol phosphate ⇌ indol + Glyceraldehyde3-phosphate in the cytosol. (1S,2R)-1-C-(Indol-3-Yl)Glycerol 3-Phosphate D-Glyceraldehyde-3-Phosphate-Lyase (EC 4.1.2.8, 4.2.1.20), encoded by ssr:SALIVB_1687 or ssr:SALIVB_1686.
- L-Serine + indol → L-Tryptophan + H2O in the cytosol. L-Serine hydro-lyase (adding indoleglycerol-phosphate) (EC 4.2.1.122, 4.2.1.20), encoded by ssr:SALIVB_1687 or ssr:SALIVB_1686.
- NH3 + Chorismate → H2O + Pyruvate + H+ + Anthranilate in the cytosol. Chorismate Pyruvate-Lyase (Amino-Accepting; Anthranilate-Forming) (EC 4.1.3.27), encoded by sen:SACE_5354 or stj:SALIVA_1650 or stj:SALIVA_1651.
- Chorismate → Prephenate in the cytosol. Chorismate Mutase (EC 5.4.99.5), encoded by ssah:HSISS4_00802.
- Prephenate + H+ → Phenylpyruvate + H2O + CO2 in the cytosol. Prephenate Dehydratase (EC 4.2.1.51, 4.2.1.91), encoded by vpd:VAPA_1c49230 or ftn:FTN_0191 or nmk:CHR53_25810 or rua:D1823_21630 or paed:G5B38_01345 or mhad:B586_04145 or ssah:HSISS4_00564 or pgb:H744_1c1050 or vsa:VSAL_I1534 or bbay:A4V04_08065 or yro:CH64_3411 or dho:Dia5BBH33_14200.
- NAD + Prephenate → NADH + CO2 + p-hydroxyphenylpyruvate in the cytosol. Prephenate Dehydrogenase (EC 1.3.1.12), encoded by ssah:HSISS4_00559.
- Oxaloacetate + Pretyrosine ⇌ L-Aspartate + Prephenate in the cytosol. L-arogenate:2-oxoglutarate aminotransferase (EC 2.6.1.57, 2.6.1.78), encoded by mdv:C5Q96_00430.